Benzoate degradation in Sinorhizobium meliloti (strain AK83)
Subsystem of Path2Models BMID000000140734, a genome-scale metabolic model of Sinorhizobium meliloti (strain AK83). It holds 20 reactions and 57 genes.
The model assigns no subsystems; reactions are grouped by the KEGG pathway of their KEGG reaction, so a group may be only a fragment of its pathway. Arrows are two-way because the pipeline did not curate directions.

- CoA + acetoacetyl-CoA(4-) <-> 2 acetyl-CoA(4-) in the intracellular. Acetyl-CoA:acetyl-CoA C-acetyltransferase (EC 2.3.1.16, 2.3.1.9), encoded by Sinme_0177 or Sinme_0593 or Sinme_1596 or Sinme_3259 or Sinme_5985. KEGG R00238.
- H(+) + NADH(2-) + acetyl-CoA(4-) <-> CoA + acetaldehyde + NAD(+) in the intracellular. acetaldehyde:NAD+ oxidoreductase (CoA-acetylating) (EC 1.2.1.10), encoded by MetaCyc_GJDT_5443_MONOMER or MetaCyc_GJDT_6284_MONOMER or MetaCyc_GJDT_6561_MONOMER or MetaCyc_GJDT_3865_MONOMER or MetaCyc_GJDT_4599_MONOMER or MetaCyc_GJDT_4966_MONOMER or MetaCyc_GJDT_2228_MONOMER or MetaCyc_GJDT_2433_MONOMER. KEGG R00228.
- pyruvate + acetaldehyde <-> 4-hydroxy-2-oxopentanoate in the intracellular. 4-hydroxy-2-oxopentanoate pyruvate-lyase (acetaldehyde-forming) (EC 4.1.3.39), encoded by MetaCyc_GJDT_3402_MONOMER. KEGG R00750.
- H2O + 2-Hydroxy-2,4-pentadienoate <-> 4-hydroxy-2-oxopentanoate in the intracellular. R02601 (EC 4.2.1.-, 4.2.1.80), no gene assigned. KEGG R02601.
- H(+) + NADH(2-) + benzene + dioxygen <-> cis-1,2-dihydrobenzene-1,2-diol + NAD(+) in the intracellular. benzene,NADH:oxygene 1,2-oxidoreductase (EC 1.14.12.3), encoded by Sinme_0500 or Sinme_2576 or Sinme_5131 or Sinme_5132. KEGG R03543.
- H2O + 3,4-dihydroxybenzoate + NAD(+) <-> H(+) + NADH(2-) + 4-hydroxybenzoate + dioxygen in the intracellular. 4-hydroxybenzoate,NADH:oxygen oxidoreductase (3-hydroxylating) (EC 1.14.13.33), encoded by Sinme_4246. KEGG R01296.
- H2O + 3,4-dihydroxybenzoate + NADP(+) <-> H(+) + 4-hydroxybenzoate + dioxygen + NADPH in the intracellular. 4-hydroxybenzoate,NADPH:oxygen oxidoreductase (3-hydroxylating) (EC 1.14.13.2, 1.14.13.33), encoded by Sinme_4246 or MetaCyc_GJDT_4311_MONOMER. KEGG R01298.
- 2 H(+) + 3-carboxy-cis,cis-muconate(3-) <-> 3,4-dihydroxybenzoate + dioxygen in the intracellular. Protocatechuate:oxygen 3,4-oxidoreductase (decyclizing) (EC 1.13.11.3), encoded by Sinme_4253 or Sinme_4254 or MetaCyc_GJDT_4318_MONOMER or MetaCyc_GJDT_4319_MONOMER. KEGG R01631.
- pyruvate + oxaloacetate <-> 2-hydroxy-4-oxobutane-1,2,4-tricarboxylate in the intracellular. 4-carboxy-4-hydroxy-2-oxoadipate oxaloacetate-lyase (pyruvate-forming) (EC 4.1.3.17, 4.1.3.-), encoded by Sinme_1669 or MetaCyc_GJDT_1702_MONOMER. KEGG R00350.
- (1E)-4-oxobut-1-ene-1,2,4-tricarboxylate + H2O <-> 2-hydroxy-4-oxobutane-1,2,4-tricarboxylate in the intracellular. R04399 (EC 4.2.1.-, 4.2.1.83), encoded by Sinme_1668. KEGG R04399, R04478.
- 2 pyruvate <-> 4-hydroxy-4-methyl-2-oxoglutarate(2-) in the intracellular. 4-hydroxy-4-methyl-2-oxoglutarate pyruvate-lyase (pyruvate-forming) (EC 4.1.3.17), encoded by Sinme_1669 or MetaCyc_GJDT_1702_MONOMER. KEGG R00008.
- H(+) + 3-carboxy-cis,cis-muconate(3-) <-> 2-(carboxylatomethyl)-5-oxo-2,5-dihydro-2-furoate(2-) in the intracellular. 2-Carboxy-2,5-dihydro-5-oxofuran-2-acetate lyase (decyclizing) (EC 5.5.1.2), encoded by Sinme_4255 or MetaCyc_GJDT_4320_MONOMER. KEGG R03307.
- H(+) + 2-(carboxylatomethyl)-5-oxo-2,5-dihydro-2-furoate(2-) <-> CO(2) + 5-oxo-4,5-dihydro-2-furylacetate in the intracellular. 4-Carboxymuconolactone carboxy-lyase (EC 4.1.1.44), encoded by Sinme_4252 or Sinme_5327 or Sinme_6610 or MetaCyc_GJDT_5393_MONOMER or MetaCyc_GJDT_6637_MONOMER or MetaCyc_GJDT_6673_MONOMER or MetaCyc_GJDT_4317_MONOMER. KEGG R03470.
- H2O + 5-oxo-4,5-dihydro-2-furylacetate <-> H(+) + 3-oxoadipate in the intracellular. 4-carboxymethylbut-3-en-4-olide enol-lactonohydrolase (EC 3.1.1.24), encoded by Sinme_4251 or MetaCyc_GJDT_4316_MONOMER. KEGG R02991.
- H(+) + maleylacetate + NADPH <-> NADP(+) + 3-oxoadipate in the intracellular. 3-oxoadipate:NADP+ oxidoreductase (EC 1.3.1.32), encoded by MetaCyc_GJDT_6433_MONOMER. KEGG R02989.
- H(+) + acetoacetyl-CoA(4-) + NADPH <-> (S)-3-hydroxybutanoyl-CoA(4-) + NADP(+) in the intracellular. (S)-3-Hydroxybutanoyl-CoA:NADP+ oxidoreductase (EC 1.1.1.157, 1.1.1.35), encoded by Sinme_2700 or Sinme_0176. KEGG R01976.
- H2O + crotonoyl-CoA(4-) <-> (S)-3-hydroxybutanoyl-CoA(4-) in the intracellular. (S)-3-Hydroxybutanoyl-CoA hydro-lyase (EC 4.2.1.-, 4.2.1.116, 4.2.1.17, 4.2.1.55), encoded by Sinme_0176 or Sinme_3697 or Sinme_4290 or MetaCyc_GJDT_6025_MONOMER or MetaCyc_GJDT_6511_MONOMER or MetaCyc_GJDT_5061_MONOMER or MetaCyc_GJDT_590_MONOMER or MetaCyc_GJDT_1054_MONOMER or MetaCyc_GJDT_2269_MONOMER or MetaCyc_GJDT_2297_MONOMER or MetaCyc_GJDT_3350_MONOMER or MetaCyc_GJDT_3762_MONOMER. KEGG R03026.
- H(+) + trans-glutaconyl-CoA <-> CO(2) + crotonoyl-CoA(4-) in the intracellular. Glutaconyl-1-CoA carboxy-lyase (EC 1.3.8.6, 4.1.1.70), encoded by MetaCyc_GJDT_4923_MONOMER. KEGG R03028.
- (1E)-4-oxobut-1-ene-1,2,4-tricarboxylate <-> (1E)-4-oxobut-1-ene-1,2,4-tricarboxylate in the intracellular. R07839 (EC 5.3.3.16), encoded by Sinme_1674. KEGG R07839.
- (3E)-2-oxohex-3-enedioate <-> (3E)-2-oxohex-3-enedioate in the intracellular. R03966 (EC 5.3.2.-, 5.3.2.6), encoded by Sinme_1940 or Sinme_3963 or Sinme_5858. KEGG R03966.